One subsystem of Path2Models BMID000000141751, a genome-scale metabolic model of Propionibacterium acnes (strain SK137): 24 reactions and 16 genes.
The model assigns no subsystems; reactions are grouped by the KEGG pathway of their KEGG reaction, so a group may be only a fragment of its pathway. Arrows are two-way because the pipeline did not curate directions.

1. dihydrofolate:NAD+ oxidoreductase, EC 1.5.1.3
   H(+) + NADH(2-) + folate <-> dihydrofolate(2-) + NAD(+)  (intracellular)
   Genes: HMPREF0675_4721

2. 5,6,7,8-tetrahydrofolate:NAD+ oxidoreductase, EC 1.5.1.3
   H(+) + NADH(2-) + dihydrofolate(2-) <-> (6S)-5,6,7,8-tetrahydrofolate + NAD(+)  (intracellular)
   Genes: HMPREF0675_4721

3. 5,6,7,8-tetrahydrofolate:NAD+ oxidoreductase, EC 1.5.1.3
   2 H(+) + 2 NADH(2-) + folate <-> (6S)-5,6,7,8-tetrahydrofolate + 2 NAD(+)  (intracellular)
   Genes: HMPREF0675_4721

4. 5,6,7,8-tetrahydrofolate:NADP+ oxidoreductase, EC 1.5.1.3
   H(+) + dihydrofolate(2-) + NADPH <-> NADP(+) + (6S)-5,6,7,8-tetrahydrofolate  (intracellular)
   Genes: HMPREF0675_4721 or MetaCyc_GHRZ_1707_MONOMER

5. dihydrofolate:NADP+ oxidoreductase, EC 1.5.1.3
   H(+) + NADPH + folate <-> dihydrofolate(2-) + NADP(+)  (intracellular)
   Genes: HMPREF0675_4721

6. 7,8-dihydropteroate:L-glutamate ligase (ADP-forming), EC 6.3.2.12, 6.3.2.17
   H(+) + dihydrofolate(2-) + ADP + phosphate <-> ATP + L-glutamate + 7,8-dihydropteroate  (intracellular)
   Genes: HMPREF0675_3886

7. 2-amino-4-hydroxy-6-hydroxymethyl-7,8-dihydropteridine-diphosphate:4-aminobenzoate 2-amino-4-hydroxydihydropteridine-6-methenyltransferase, EC 2.5.1.15
   2-Amino-4-hydroxy-6-hydroxymethyl-7,8-dihydropteridine diphosphate + 4-aminobenzoate <-> diphosphate(3-) + 7,8-dihydropteroate  (intracellular)
   Genes: HMPREF0675_3317 or MetaCyc_GHRZ_315_MONOMER

8. 2-amino-4-hydroxy-6-hydroxymethyl-7,8-dihydropteridine:4-aminobenzoate 2-amino-4-hydroxydihydropteridine-6-methenyltransferase, EC 2.5.1.15
   H2O + 7,8-dihydropteroate <-> 4-aminobenzoate + 2-amino-6-(hydroxymethyl)-7,8-dihydropteridin-4-ol  (intracellular)
   Genes: HMPREF0675_3317

9. ATP:2-amino-4-hydroxy-6-hydroxymethyl-7,8-dihydropteridine 6'-pyrophosphotransferase, EC 2.7.6.3
   H(+) + 2-Amino-4-hydroxy-6-hydroxymethyl-7,8-dihydropteridine diphosphate + AMP <-> ATP + 2-amino-6-(hydroxymethyl)-7,8-dihydropteridin-4-ol  (intracellular)
   Genes: HMPREF0675_3319 or MetaCyc_GHRZ_317_MONOMER

10. 2-amino-4-hydroxy-6-(D-erythro-1,2,3-trihydroxypropyl)-7,8-dihydropteridine glycolaldehyde-lyase, EC 4.1.2.25
   7,8-dihydroneopterin <-> glycolaldehyde + 2-amino-6-(hydroxymethyl)-7,8-dihydropteridin-4-ol  (intracellular)
   Genes: HMPREF0675_3318 or MetaCyc_GHRZ_316_MONOMER

11. 4-amino-4-deoxychorismate pyruvate-lyase, EC 4.1.3.38
   H(+) + pyruvate + 4-aminobenzoate <-> 4-amino-4-deoxychorismate(1-)  (intracellular)
   Genes: HMPREF0675_5336

12. chorismate:L-glutamine aminotransferase, EC 2.6.1.85
   chorismate(2-) + L-glutamine zwitterion <-> 4-amino-4-deoxychorismate(1-) + L-glutamate  (intracellular)
   Genes: HMPREF0675_5040 or MetaCyc_GHRZ_2025_MONOMER

13. Tetrahydrofolyl-[Glu](n):L-glutamate gamma-ligase (ADP-forming), EC 6.3.2.17
   Tetrahydrofolyl-[Glu](n) + ATP + L-glutamate <-> Tetrahydrofolyl-[Glu](n) + ADP + phosphate  (intracellular)
   Genes: HMPREF0675_3886

14. Tetrahydrofolate:L-glutamate gamma-ligase (ADP-forming), EC 6.3.2.17
   ATP + (6S)-5,6,7,8-tetrahydrofolate + L-glutamate <-> a tetrahydrofolate-glutamate + ADP + phosphate  (intracellular)
   Genes: HMPREF0675_3886

15. GTP 8,9-lyase (cyclic pyranopterin monophosphate-forming), EC 4.1.99.18
   H2O + GTP <-> diphosphate(3-) + cyclic pyranopterin monophosphate hydrate  (intracellular)
   Genes: HMPREF0675_3545 or HMPREF0675_3550

16. R09395
   cyclic pyranopterin monophosphate hydrate + 2 a sulfur acceptor <-> Molybdopterin  (intracellular)
   Genes: HMPREF0675_3547

17. R04638, EC 3.6.1.-, 3.6.1.n4
   H2O + 7,8-dihydroneopterin 3'-triphosphate(4-) <-> H(+) + diphosphate(3-) + 7,8-dihydroneopterin 3'-phosphate(2-)  (intracellular)

18. R04621, EC 3.6.1.-
   phosphate + 7,8-dihydroneopterin <-> 7,8-dihydroneopterin 3'-phosphate(2-) + H2O  (intracellular)

19. 5,6,7,8-tetrahydrofolate:NADP+ oxidoreductase, EC 1.5.1.3
   2 H(+) + 2 NADPH + folate <-> 2 NADP(+) + (6S)-5,6,7,8-tetrahydrofolate  (intracellular)
   Genes: HMPREF0675_4721

20. 7-aminomethyl-7-carbaguanine:NADP+ oxidoreductase, EC 1.7.1.13
   3 H(+) + 7-cyano-7-deazaguanine + 2 NADPH <-> 7-ammoniomethyl-7-deazaguanine + 2 NADP(+)  (intracellular)

21. 2-Amino-4-hydroxy-6-(erythro-1,2,3-trihydroxypropyl) dihydropteridine triphosphate hydrolase, EC 3.5.4.16
   H(+) + H2O + 7,8-dihydroneopterin 3'-triphosphate(4-) <-> 2,5-Diamino-6-(5'-triphosphoryl-3',4'-trihydroxy-2'-oxopentyl)- amino-4-oxopyrimidine  (intracellular)
   Genes: HMPREF0675_3308

22. 2,5-Diaminopyrimidine nucleoside triphosphate mutase, EC 3.5.4.16
   H(+) + triaminopyrimidine triphosphate <-> 2,5-Diamino-6-(5'-triphosphoryl-3',4'-trihydroxy-2'-oxopentyl)- amino-4-oxopyrimidine  (intracellular)
   Genes: HMPREF0675_3308

23. GTP 8,9-hydrolase, EC 3.5.4.16
   H(+) + H2O + GTP <-> Formamidopyrimidine nucleoside triphosphate  (intracellular)
   Genes: HMPREF0675_3308

24. formamidopyrimidine nucleoside triphosphate amidohydrolase, EC 3.5.4.16
   H2O + Formamidopyrimidine nucleoside triphosphate <-> 2 H(+) + formate + triaminopyrimidine triphosphate  (intracellular)
   Genes: HMPREF0675_3308

Genes: HMPREF0675_4721, MetaCyc_GHRZ_1707_MONOMER, HMPREF0675_5040, MetaCyc_GHRZ_2025_MONOMER, HMPREF0675_5336, HMPREF0675_3886, HMPREF0675_3317, MetaCyc_GHRZ_315_MONOMER, HMPREF0675_3319, MetaCyc_GHRZ_317_MONOMER, HMPREF0675_3318, MetaCyc_GHRZ_316_MONOMER, HMPREF0675_3308, HMPREF0675_3545, HMPREF0675_3550, HMPREF0675_3547

Subsystem: Folate biosynthesis